One subsystem of AGORA2 Campylobacter jejuni subsp jejuni LMG 23269, a genome-scale metabolic model of Campylobacter jejuni subsp jejuni LMG 23269, version 2.01: 28 reactions and 29 genes.

reaction | equation | compartment | EC | gene rule | PMID
1-Pyrroline-4-hydroxy-2-carboxylate aminohydrolase (decyclizing) | 1-Pyrroline-4-hydroxy-2-carboxylate + H2O + H+ ⇌ 2,5-Dioxopentanoate + Ammonium | cytosol | 3.5.4.22 | CJE114_RS01230 | -
5-deoxyadenosine nuclosidase | 5-Deoxyadenosine + H2O → 5-deoxyribose + Adenine | cytosol | - | - | -
acetylglutamate kinase | N-acetyl-L-glutamate(2-) + ATP → N-acetyl-L-gamma-glutamyl phosphate(3-) + ADP | cytosol | 2.7.2.8 | 889244.3.415_2.peg | -
N-acetylornithine carbamoyltransferase | N(2)-acetyl-L-ornithine + Carbamoyl phosphate → N-Acetyl-L-citrulline + phosphate | cytosol | 2.1.3.9 | CJE114_RS03670 or WP_002858974.1 | -
acetylornithine transaminase | N(2)-acetyl-L-ornithine + 2-Oxoglutarate ⇌ 2-acetamido-5-oxopentanoate + L-glutamate | cytosol | 2.6.1.11 | 889244.3.416_7.peg | -
glutamate 5-kinase | ATP + L-glutamate → ADP + L-Glutamate 5-phosphate | cytosol | 2.7.2.11 | 889244.3.374.peg | -
Glutamate-5-semialdehyde dehydrogenase, reversible | L-Glutamate 5-phosphate + H+ + NADPH ⇌ L-Glutamate 5-semialdehyde + NADP+ + phosphate | cytosol | 1.2.1.41 | 889244.3.1366.peg | -
Adenosylmethionine Decarboxylase | S-Adenosyl-L-methionine + H+ → S-Adenosylmethioninamine + CO2 | cytosol | 4.1.1.50 | - | -
allophanate hydrolase | Allophanate + H2O + 3 H+ → 2 CO2 + 2 Ammonium | cytosol | 3.5.1.54 | (WP_002867874.1 or WP_002868370.1) or (CJE114_RS01015 and CJE114_RS01020) | -
amidase | 4-Guanidinobutanamide + H2O → 4-Guanidinobutanoate + Ammonium | cytosol | 3.5.1.4 | CJE114_RS03545 | -
L-Arginine:glycine amidinotransferase | 4-Aminobutanoate + L-arginine ⇌ 4-Guanidinobutanoate + Ornithine | cytosol | - | CJE114_RS02405 or WP_002851728.1 | -
amidase | H2O + 2-Phenylacetamide → Ammonium + phenylacetate | cytosol | 3.5.1.4 | CJE114_RS03545 | -
amidase | Acetamide + H2O → Acetate + Ammonium | cytosol | 3.5.1.4 | CJE114_RS03545 | -
amidase | Acrylamide + H2O → acrylate + Ammonium | cytosol | 3.5.1.4 | CJE114_RS03545 | -
arginine decarboxylase | L-arginine + H+ → agmatinium(2+) + CO2 | cytosol | 4.1.1.19 | CJE114_RS03815 or WP_010891885.1 | -
Agmantine deiminase | agmatinium(2+) + H2O → N-Carbamoylputrescine + Ammonium | cytosol | 3.5.3.12 | CJE114_RS03535 | -
Creatinine iminohydrolase | creatinine + H2O + H+ ⇌ N-Methylhydantoin + Ammonium | cytosol | - | CJE114_RS01755 | -
L-Erythro-4-Hydroxyglutamate:2-Oxoglutarate Aminotransferase | 2-Oxoglutarate + erythro-4-hydroxy-L-glutamate(1-) → 4-hydroxy-2-oxoglutarate(2-) + L-glutamate | cytosol | 2.6.1.1 | WP_002876105.1 or CJE114_RS02990 or CJE114_RS03805 or WP_002867932.1 | -
gamma-glutamyl-gamma aminobutyric acid dehydrogenase | gamma-glutamyl-gamma-butyraldehyde + H2O + NADP+ ⇌ gamma-glutamyl-gamma aminobutyric acid + 2 H+ + NADPH | cytosol | 1.2.1.- | WP_002868665.1 or CJE114_RS00825 | -
Gamma-glutamyl-gamma aminobutyric acid dehydrogenase, NAD | gamma-glutamyl-gamma-butyraldehyde + H2O + NAD+ ⇌ gamma-glutamyl-gamma aminobutyric acid + 2 H+ + NADH | cytosol | 1.2.1.- | CJE114_RS00825 or WP_002868665.1 | -
Glutathionylspermidine synthetase | ATP + Reduced glutathione + Spermidine → ADP + Glutathionylspermidine + H+ + phosphate | cytosol | 6.3.1.8 | WP_002858689.1 | -
methylthioadenosine nucleosidase | 5-Methylthioadenosine + H2O → 5-Methylthio-D-ribose + Adenine | cytosol | 3.2.2.16 | - | -
L-ProlineNADP+ 5-oxidoreductase | NADP+ + L-proline ⇌ 1-Pyrroline-5-carboxylate + 2 H+ + NADPH | cytosol | 1.5.1.2 | WP_002859150.1 or CJE114_RS06045 | -
L-ProlineNAD+ 5-Oxidoreductase | NAD+ + L-proline → 1-Pyrroline-5-carboxylate + 2 H+ + NADH | cytosol | 1.5.1.2, 1.5.99.8 | WP_002859150.1 or CJE114_RS06045 | -
Proline Dehydrogenase | FAD + L-proline → 1-Pyrroline-5-carboxylate + FADH2 + H+ | cytosol | 1.5.-.-, 1.5.99.8 | CJE114_RS04820 | -
Proline dehydrogenase (trans-4-Hydroxy-L-proline) | trans-4-hydroxy-L-proline + FAD ⇌ L-1-Pyrroline-3-hydroxy-5-carboxylate + FADH2 + H+ | cytosol | 1.5.99.8 | CJE114_RS04820 | -
Spermidine:putrescine 4-aminobutyltransferase | Putrescine + Spermidine ⇌ trimethylenediaminium + Homospermidine | cytosol | - | WP_002876076.1 | -
urease | H2O + 2 H+ + Urea → CO2 + 2 Ammonium | cytosol | 3.5.1.5 | CJE114_RS03545 | -

Genes: CJE114_RS01230, 889244.3.415_2.peg, CJE114_RS03670, WP_002858974.1, 889244.3.416_7.peg, CJE114_RS03535, WP_002867874.1, WP_002868370.1, CJE114_RS01015, CJE114_RS01020, CJE114_RS03545, CJE114_RS02405, WP_002851728.1, CJE114_RS03815, WP_010891885.1, CJE114_RS01755, WP_002876105.1, CJE114_RS02990, CJE114_RS03805, WP_002867932.1, 889244.3.1366.peg, WP_002868665.1, CJE114_RS00825, 889244.3.374.peg, WP_002858689.1, WP_002859150.1, CJE114_RS06045, CJE114_RS04820, WP_002876076.1

Subsystem: Arginine and proline metabolism